AGORA2 Escherichia coli 3 2303: Primary amine metabolism
Organism: Escherichia coli 3 2303
3 reactions and 4 genes.

- p-Hydroxyphenylethanolamine <=> (4-hydroxyphenyl)acetaldehyde + Ammonium in the cytosol. Octopamine hydro-lyase (deaminating), encoded by EC32303_RS10610 or WP_001319848.1.
- FAD + H2O + trimethylamine => FADH2 + H+ + Trimethylamine N-oxide in the cytosol. NADH:trimethylamine-N-oxide oxidoreductase, irreversible, encoded by EC32303_RS05760 or EC32303_RS15020.
- 2 H+ + NADH + Trimethylamine N-oxide => H2O + NAD+ + trimethylamine in the cytosol. NADH:trimethylamine-N-oxide oxidorductase, irreversible, encoded by EC32303_RS05760 or EC32303_RS15020.